One subsystem of KBase model GCF_000284315.1, a genome-scale metabolic model of Leptospirillum ferrooxidans C2-3: 5 reactions and 1 gene.
The model file names no subsystems; reactions are grouped by the subsystem or pathway that their identifiers have in BiGG, VMH, KEGG or MetaCyc, so a group may be only a fragment of its pathway.

1. (S)-Hydroxydecanoyl-CoA hydro-lyase, EC 4.2.1.17, 4.2.1.74
   (S)-Hydroxydecanoyl-CoA ⇌ H2O + (2E)-Decenoyl-CoA  (cytosol)
   Genes: LFE_RS11870
   KEGG R04744

2. (S)-3-Hydroxydodecanoyl-CoA hydro-lyase, EC 4.2.1.17, 4.2.1.74
   (S)-3-Hydroxydodecanoyl-CoA ⇌ H2O + (2E)-Dodecenoyl-CoA  (cytosol)
   Genes: LFE_RS11870
   KEGG R04170

3. (S)-3-Hydroxyhexadecanoyl-CoA hydro-lyase, EC 4.2.1.17, 4.2.1.74
   (S)-3-Hydroxyhexadecanoyl-CoA ⇌ H2O + (2E)-Hexadecenoyl-CoA  (cytosol)
   Genes: LFE_RS11870
   KEGG R04738

4. (S)-Hydroxyoctanoyl-CoA hydro-lyase, EC 4.2.1.17, 4.2.1.74
   (S)-Hydroxyoctanoyl-CoA ⇌ H2O + (2E)-Octenoyl-CoA  (cytosol)
   Genes: LFE_RS11870
   KEGG R04746

5. (S)-3-Hydroxytetradecanoyl-CoA hydro-lyase, EC 4.2.1.17, 4.2.1.74
   (S)-3-Hydroxytetradecanoyl-CoA ⇌ H2O + (2E)-Tetradecenoyl-CoA  (cytosol)
   Genes: LFE_RS11870
   KEGG R04740

Subsystem: Fatty acid elongation